Lactobacillus plantarum strain TMW 1.1623 (Tjmoutinho/Lactobacillus): Reactions with no subsystem (part 1 of 2)
Organism: Lactiplantibacillus plantarum
281 reactions and 245 genes.

- H2O + N-Acyl-L-aspartate <=> L-Aspartate + Carboxylic acid in the cytosol. N-Acyl-L-aspartate amidohydrolase (EC 3.5.1.15), encoded by 1590_._472_._peg_._2207.
- H2O + gly-asp-L <=> Glycine + L-Aspartate in the cytosol. aminopeptidase (EC 3.4.13.18), encoded by 1590_._472_._peg_._212 or 1590_._472_._peg_._1321.
- H2O + Gly-Phe <=> Glycine + L-Phenylalanine in the cytosol. Gly-Phe aminopeptidase (EC 3.4.11.2), encoded by 1590_._472_._peg_._212 or 1590_._472_._peg_._1321.
- H2O + L-alanylglycine <=> Glycine + L-Alanine in the cytosol. aminopeptidase (EC 3.4.13.18), encoded by 1590_._472_._peg_._212 or 1590_._472_._peg_._1321.
- H2O + Gly-Tyr <=> Glycine + L-Tyrosine in the cytosol. Gly-Try aminopeptidase (EC 3.4.11.2), encoded by 1590_._472_._peg_._212 or 1590_._472_._peg_._1321.
- H2O + Gly-Gln <=> Glycine + L-Glutamine in the cytosol. aminopeptidase (EC 3.4.13.18), encoded by 1590_._472_._peg_._212 or 1590_._472_._peg_._1321.
- H2O + Gly-Cys <=> Glycine + L-Cysteine in the cytosol. Gly-Cys aminopeptidase (EC 3.4.11.2), encoded by 1590_._472_._peg_._212 or 1590_._472_._peg_._1321.
- H2O + gly-glu-L <=> L-Glutamate + Glycine in the cytosol. methionyl aminopeptidase, encoded by 1590_._472_._peg_._212 or 1590_._472_._peg_._1321.
- ATP + L-Glutamate + 10-Formyltetrahydrofolate => ADP + Phosphate + H+ + 10-Formyl-THF-L-glutamate in the cytosol. 10-Formyltetrahydrofolate:L-glutamate ligase (ADP-forming) (EC 6.3.2.12, 6.3.2.17), encoded by (1590_._472_._peg_._1963 or 1590_._472_._peg_._2803) and (1590_._472_._peg_._1963 or 1590_._472_._peg_._2803).
- H2O + ala-L-glu-L <=> L-Glutamate + L-Alanine in the cytosol. methionyl aminopeptidase, encoded by 1590_._472_._peg_._212 or 1590_._472_._peg_._1321.
- 2-Oxoglutarate + 4-Hydroxy-L-glutamate <=> L-Glutamate + 4-Hydroxy-2-oxoglutarate in the cytosol. 4-Hydroxy-L-glutamate:2-oxoglutarate aminotransferase (EC 2.6.1.23), encoded by 1590_._472_._peg_._1023 or 1590_._472_._peg_._1173 or 1590_._472_._peg_._1175 or 1590_._472_._peg_._1455 or 1590_._472_._peg_._2260 or 1590_._472_._peg_._2261 or 1590_._472_._peg_._699.
- ATP + L-Glutamate + H+ <=> ADP + L-Glutamyl 1-phosphate in the cytosol. ATP:L-glutamate 1-phosphotransferase (EC 2.7.2.13), encoded by 1590_._472_._peg_._623.
- 41.2914 ATP + 0.00793966 NAD + 0.00793966 NADP + 0.00793966 CoA + 0.00793966 FAD + 0.00793966 Pyridoxal phosphate + 0.00793966 S-Adenosyl-L-methionine + 0.261005 L-Glutamate + 0.00793966 Heme + 0.00793966 Mn2+ + 0.409331 Glycine + 0.00793966 Zn2+ + 0.267561 L-Alanine + 0.0424026 GTP + 0.323695 L-Lysine + 0.148326 L-Aspartate + 0.00793966 GSH + 0.00793966 Sulfate + 0.193398 L-Arginine + 0.0261242 CTP + 0.261005 L-Glutamine + 0.216753 L-Serine + 0.00793966 TPP + 0.00793966 Cu2+ + 0.113498 L-Methionine + 0.0282247 UTP + 0.00793966 Ca2+ + 0.0544956 L-Tryptophan + 0.176189 L-Phenylalanine + 41.257 H+ + 0.11104 L-Tyrosine + 0.056954 L-Cysteine + 0.00793966 Tetrahydrofolate + 0.00793966 Cl- + 0.34746 L-Leucine + 0.0149559 dATP + 0.00793966 Putrescine + 0.0819482 L-Histidine + 0.161028 L-Proline + 0.148326 L-Asparagine + 0.00793966 Co2+ + 0.307716 L-Valine + 0.186842 L-Threonine + 0.00793966 Calomide + 0.00793966 10-Formyltetrahydrofolate + 0.00793966 K+ + 0.00793966 Riboflavin + 0.011919 dGTP + 0.00793966 Mg + 0.00793966 Spermidine + 0.270429 L-Isoleucine + 0.00793966 5-Methyltetrahydrofolate + 0.011919 dCTP + 0.0149559 TTP + 0.00793966 Siroheme + 0.00180606 Bactoprenyl diphosphate + 0.00793966 Fe2+ + 0.00793966 fe3 + 0.00180606 tcam + 0.00793966 ACP + 0.00793966 2-Demethylmenaquinone 8 + 0.00793966 Menaquinone 8 + 0.00858713 phosphatidylethanolamine dioctadecanoyl + 0.00858713 Phosphatidylglycerol dioctadecanoyl + 0.00793966 Ubiquinone-8 + 0.00180606 Peptidoglycan polymer (n subunits) + 0.00180606 glycerol teichoic acid (n=45), linked, unsubstituted + 0.00180606 glycerol teichoic acid (n=45), linked, D-ala substituted + 0.00180606 glycerol teichoic acid (n=45), linked, glucose substituted + 0.00858713 Diisoheptadecanoylphosphatidylethanolamine + 0.00858713 Dianteisoheptadecanoylphosphatidylethanolamine + 0.00858713 Diisoheptadecanoylphosphatidylglycerol + 0.00858713 Dianteisoheptadecanoylphosphatidylglycerol + 0.00180606 Stearoyllipoteichoic acid (n=24), linked, unsubstituted + 0.00180606 Isoheptadecanoyllipoteichoic acid (n=24), linked, unsubstituted + 0.00180606 Anteisoheptadecanoyllipoteichoic acid (n=24), linked, unsubstituted + 0.00180606 Stearoyllipoteichoic acid (n=24), linked, glucose substituted + 0.00180606 Isoheptadecanoyllipoteichoic acid (n=24), linked, glucose substituted + 0.00180606 Anteisoheptadecanoyllipoteichoic acid (n=24), linked, glucose substituted + 0.00180606 Stearoyllipoteichoic acid (n=24), linked, N-acetyl-D-glucosamine + 0.00180606 Isoheptadecanoyllipoteichoic acid (n=24), linked, N-acetyl-D-glucosamine + 0.00180606 Anteisoheptadecanoyllipoteichoic acid (n=24), linked, N-acetyl-D-glucosamine + 0.00180606 Stearoyllipoteichoic acid (n=24), linked, D-alanine substituted + 0.00180606 Isoheptadecanoyllipoteichoic acid (n=24), linked, D-alanine substituted + 0.00180606 Anteisoheptadecanoyllipoteichoic acid (n=24), linked, D-alanine substituted + 0.00858713 Stearoylcardiolipin (B. subtilis) + 0.00858713 Isoheptadecanoylcardiolipin (B. subtilis) + 0.00858713 Anteisoheptadecanoylcardiolipin (B. subtilis) + Protein biosynthesis + DNA replication + RNA transcription => 45.354 H2O + 41.257 ADP + 41.2491 Phosphate + 0.184896 PPi + 0.00793966 Dimethylbenzimidazole + 0.00793966 Cobinamide + Biomass + 0.00793966 apo-ACP + 0.00722423 Peptidoglycan polymer (n-1 subunits) in the cytosol. GramPositiveBiomass auto biomass, no gene assigned.
- Prenol-45n teichoic acid-glucose substituted + Peptidoglycan polymer (n-1 subunits) <=> H+ + Undecaprenylphosphate + glycerol teichoic acid (n=45), linked, glucose substituted in the cytosol. Teichoic acid (glucose substituted) export (EC 3.6.3.40), encoded by 1590_._472_._peg_._295 and 1590_._472_._peg_._296.
- Prenol-45n teichoic acid + Peptidoglycan polymer (n-1 subunits) <=> H+ + Undecaprenylphosphate + glycerol teichoic acid (n=45), linked, unsubstituted in the cytosol. Teichoic acid (unsubstituted) export (EC 3.6.3.40), encoded by 1590_._472_._peg_._295 and 1590_._472_._peg_._296.
- Prenol-45n teichoic acid-alanine substituted + Peptidoglycan polymer (n-1 subunits) <=> H+ + Undecaprenylphosphate + glycerol teichoic acid (n=45), linked, D-ala substituted in the cytosol. Teichoic acid (D-alanine substituted) export (EC 3.6.3.40), encoded by 1590_._472_._peg_._295 and 1590_._472_._peg_._296.
- Undecaprenyl-diphospho-N-acetylmuramoyl--N-acetylglucosamine-L-ala-D-glu-meso-2-6-diaminopimeloyl-D-ala-D-ala + Peptidoglycan polymer (n-1 subunits) <=> Bactoprenyl diphosphate + Peptidoglycan polymer (n subunits) in the cytosol. Peptidoglycan subunit synthesis, encoded by 1590_._472_._peg_._1178 or 1590_._472_._peg_._1466.
- H2O + ala-L-Thr-L <=> L-Alanine + L-Threonine in the cytosol. methionyl aminopeptidase, encoded by 1590_._472_._peg_._212 or 1590_._472_._peg_._1321.
- H2O + Ala-Gln <=> L-Alanine + L-Glutamine in the cytosol. aminopeptidase (EC 3.4.13.18), encoded by 1590_._472_._peg_._212 or 1590_._472_._peg_._1321.
- H2O + ala-L-asp-L <=> L-Alanine + L-Aspartate in the cytosol. aminopeptidase (EC 3.4.13.18), encoded by 1590_._472_._peg_._212 or 1590_._472_._peg_._1321.
- H2O + Ala-His <=> L-Alanine + L-Histidine in the cytosol. aminopeptidase (EC 3.4.13.18), encoded by 1590_._472_._peg_._212 or 1590_._472_._peg_._1321.
- H2O + H+ + met-L-ala-L <=> L-Alanine + L-Methionine in the cytosol. methionyl aminopeptidase, encoded by 1590_._472_._peg_._212 or 1590_._472_._peg_._1321.
- H2O + Gly-Met <=> Glycine + L-Methionine in the cytosol. aminopeptidase (EC 3.4.13.18), encoded by 1590_._472_._peg_._212 or 1590_._472_._peg_._1321.
- H2O + Gly-Leu <=> Glycine + L-Leucine in the cytosol. Gly-Leu aminopeptidase (EC 3.4.11.2), encoded by 1590_._472_._peg_._212 or 1590_._472_._peg_._1321.
- H2O + Glycodeoxycholate <=> Glycine + Deoxycholate in the cytosol. Glycodeoxycholate amidohydrolase (EC 3.5.1.24), encoded by 1590_._472_._peg_._1685.
- H2O + gly-asn-L <=> Glycine + L-Asparagine in the cytosol. methionyl aminopeptidase, encoded by 1590_._472_._peg_._212 or 1590_._472_._peg_._1321.
- H2O + Taurodeoxycholate <=> Taurine + Deoxycholate in the cytosol. Taurodeoxycholate amidohydrolase (EC 3.5.1.24), encoded by 1590_._472_._peg_._1685.
- H2O + 2 NAD + L-Histidinol <=> 2 NADH + 3 H+ + L-Histidine in the cytosol. L-Histidinol:NAD+ oxidoreductase (EC 1.1.1.23), encoded by 1590_._472_._peg_._2170.
- ATP + L-Tyrosine + L-Cysteine + 1-deoxy-D-xylulose5-phosphate => H2O + CO2 + PPi + AMP + L-Alanine + 2 H+ + 4-Methyl-5--2-phosphoethyl-thiazole + 4-Hydroxy-benzylalcohol in the cytosol. thiazole phosphate synthesis, encoded by 1590_._472_._peg_._1842.
- Succinate + H+ + Cystathionine <=> L-Cysteine + O-Succinyl-L-homoserine in the cytosol. O-Succinyl-L-homoserine succinate-lyase (adding cysteine) (EC 2.5.1.48), encoded by 1590_._472_._peg_._2223.
- H2O + O-Acylcarnitine <=> Carboxylic acid + H+ + Carnitine in the cytosol. O-Acylcarnitine acylhydrolase (EC 3.1.1.28), encoded by 1590_._472_._peg_._1873.
- H2O + Amide <=> NH3 + Carboxylic acid in the cytosol. rxn07056 (EC 3.5.1.1, 3.5.1.12, 3.5.1.19), encoded by 1590_._472_._peg_._2181 or 1590_._472_._peg_._2854 or 1590_._472_._peg_._3006 or 1590_._472_._peg_._55.
- 24 UDP-glucose + Palmitoyllipoteichoic acid (n=24), linked, unsubstituted <=> 24 UDP + Palmitoyllipoteichoic acid (n=24), linked, glucose substituted in the cytosol. palmitoyl-lipoteichoic acid synthesis (n=24), linked, glucose substituted (EC 2.4.1.52), encoded by 1590_._472_._peg_._1037 or 1590_._472_._peg_._1043 or 1590_._472_._peg_._1044 or 1590_._472_._peg_._1045.
- CoA + Myristoyl-ACP <=> Myristoyl-CoA + ACP in the cytosol. [Acyl-carrier-protein] acetyltransferase, encoded by 1590_._472_._peg_._1390.
- CoA + H+ + Octodecanoyl-ACP <=> strcoa + ACP in the cytosol. stearyl-ACP:[acyl-carrier-protein] transferase (EC 2.3.1.3), encoded by 1590_._472_._peg_._1390.
- CoA + 2 H+ + 13-methyl-tetra-decanoyl-ACP <=> fa3coa + ACP in the cytosol. 13-methyl-tetra-decanoyl-ACP:[acyl-carrier-protein] transferase (EC 2.3.1.0), encoded by 1590_._472_._peg_._1390.
- 2-Methylbutyryl-CoA + ACP <=> CoA + H+ + 2-methylbutyryl-ACP in the cytosol. 2-methylbutanoyl-CoA:[acyl-carrier-protein] transferase (EC 2.3.1.0), encoded by 1590_._472_._peg_._1390.
- Malonyl-acyl-carrierprotein- + 2-methylbutyryl-ACP => CO2 + ACP + 4-methyl-3-oxo-hexanoyl-ACP in the cytosol. 4-methyl-3-oxo-hexanoyl-ACP:malonyl-[acyl-carrier-protein] C-acyltransferase (decarboxylating) (EC 2.3.1.0), encoded by (1590_._472_._peg_._1388 or 1590_._472_._peg_._491) and 1590_._472_._peg_._1392.
- Isobutyryl-CoA + ACP <=> CoA + H+ + isobutyryl-ACP in the cytosol. 2-methylpropionyl-CoA:[acyl-carrier-protein] transferase (EC 2.3.1.0), encoded by 1590_._472_._peg_._1390.
- Malonyl-acyl-carrierprotein- + isobutyryl-ACP => CO2 + ACP + 4-methyl-3-oxo-pentanoyl-ACP in the cytosol. 2-methylpropionyl-ACP:malonyl-[acyl-carrier-protein] C-acyltransferase (decarboxylating) (EC 2.3.1.0), encoded by (1590_._472_._peg_._1388 or 1590_._472_._peg_._491) and 1590_._472_._peg_._1392.
- CoA + 2 H+ + 14-methyl-hexa-decanoyl-ACP <=> fa12coa + ACP in the cytosol. 14-methyl-hexa-decanoyl-ACP:[acyl-carrier-protein] transferase (EC 2.3.1.0), encoded by 1590_._472_._peg_._1390.
- Glycerol-3-phosphate + fa12coa => CoA + 1-anteisoheptadecanoyl-sn-glycerol 3-phosphate in the cytosol. anteisoheptadecanoyl-glycerol-3-phosphate O-acyltransferase (EC 2.3.1.15), no gene assigned.
- fa12coa + 1-anteisoheptadecanoyl-sn-glycerol 3-phosphate => CoA + H+ + 1,2-dianteisoheptadecanoyl-sn-glycerol 3-phosphate in the cytosol. anteisoheptadecanoyl-1-acylglycerol-3-phosphate O-acyltransferase (EC 2.3.1.51), no gene assigned.
- CTP + 1,2-dianteisoheptadecanoyl-sn-glycerol 3-phosphate <=> PPi + H+ + CDP-1,2-dianteisoheptadecanoylglycerol in the cytosol. anteisoheptadecanoyl-phosphatidate cytidylyltransferase (EC 2.7.7.41), encoded by 1590_._472_._peg_._1727.
- Glycerol-3-phosphate + CDP-1,2-dianteisoheptadecanoylglycerol <=> CMP + Dianteisoheptadecanoylphosphatidylglycerophosphate in the cytosol. anteisoheptadecanoyl-CDPdiacylglycerol:sn-glycerol-3-phosphate 3-phosphatidyltransferase (EC 2.7.8.5), encoded by 1590_._472_._peg_._1948.
- H2O + Dianteisoheptadecanoylphosphatidylglycerophosphate => Phosphate + H+ + Dianteisoheptadecanoylphosphatidylglycerol in the cytosol. anteisoheptadecanoyl-Phosphatidylglycerophosphate phosphohydrolase (EC 3.1.3.27), no gene assigned.
- 2 Dianteisoheptadecanoylphosphatidylglycerol => Glycerol + Anteisoheptadecanoylcardiolipin (B. subtilis) in the cytosol. anteisoheptadecanoyl-cardiolipin synthase, no gene assigned.
- H2O + Glycerophosphoglycerol <=> H+ + Glycerol-3-phosphate + Glycerol in the cytosol. Glycerophosphodiester phosphodiesterase (Glycerophosphoglycerol) (EC 3.1.4.46), encoded by 1590_._472_._peg_._1060 or 1590_._472_._peg_._1305 or 1590_._472_._peg_._2189.
- Glycerol-3-phosphate + CDP-1,2-diisopentadecanoylglycerol <=> CMP + Diisopentadecanoylphosphatidylglycerophosphate in the cytosol. isopentadecanoyl-CDPdiacylglycerol:sn-glycerol-3-phosphate 3-phosphatidyltransferase (EC 2.7.8.5), encoded by 1590_._472_._peg_._1948.
- Glycerol-3-phosphate + CDP-1,2-dianteisopentadecanoylglycerol <=> CMP + Dianteisopentadecanoylphosphatidylglycerophosphate in the cytosol. anteisopentadecanoyl-CDPdiacylglycerol:sn-glycerol-3-phosphate 3-phosphatidyltransferase (EC 2.7.8.5), encoded by 1590_._472_._peg_._1948.
- Glycerol-3-phosphate + CDP-1,2-dihexadecanoylglycerol <=> CMP + Phosphatidylglycerophosphate dihexadecanoyl in the cytosol. Phosphatidylglycerol synthase (n-C16:0) (EC 2.7.8.5), encoded by 1590_._472_._peg_._1948.
- Glycerol-3-phosphate + CDP-1,2-dioctadec-11-enoylglycerol <=> CMP + Phosphatidylglycerophosphate dioctadec-11-enoyl in the cytosol. Phosphatidylglycerol synthase (n-C18:1) (EC 2.7.8.5), encoded by 1590_._472_._peg_._1948.
- Glycerol-3-phosphate + CDP-1,2-diisohexadecanoylglycerol <=> CMP + Diisohexadecanoylphosphatidylglycerophosphate in the cytosol. isohexadecanoyl-CDPdiacylglycerol:sn-glycerol-3-phosphate 3-phosphatidyltransferase (EC 2.7.8.5), encoded by 1590_._472_._peg_._1948.
- Glycerol-3-phosphate + CDP-1,2-dioctadecanoylglycerol <=> CMP + Phosphatidylglycerophosphate dioctadecanoyl in the cytosol. Phosphatidylglycerol synthase (n-C18:0) (EC 2.7.8.5), encoded by 1590_._472_._peg_._1948.
- Glycerol-3-phosphate + CDP-1,2-ditetradec-7-enoylglycerol <=> CMP + Phosphatidylglycerophosphate ditetradec-7-enoyl in the cytosol. Phosphatidylglycerol synthase (n-C14:1) (EC 2.7.8.5), encoded by 1590_._472_._peg_._1948.
- Glycerol-3-phosphate + CDP-1,2-ditetradecanoylglycerol <=> CMP + Phosphatidylglycerophosphate ditetradecanoyl in the cytosol. Phosphatidylglycerol synthase (n-C14:0) (EC 2.7.8.5), encoded by 1590_._472_._peg_._1948.
- Glycerol-3-phosphate + CDP-1,2-diisoheptadecanoylglycerol <=> CMP + Diisoheptadecanoylphosphatidylglycerophosphate in the cytosol. isoheptadecanoyl-CDPdiacylglycerol:sn-glycerol-3-phosphate 3-phosphatidyltransferase (EC 2.7.8.5), encoded by 1590_._472_._peg_._1948.
- H2O + Diisoheptadecanoylphosphatidylglycerophosphate => Phosphate + H+ + Diisoheptadecanoylphosphatidylglycerol in the cytosol. isoheptadecanoyl-Phosphatidylglycerophosphate phosphohydrolase (EC 3.1.3.27), no gene assigned.
- 2 Diisoheptadecanoylphosphatidylglycerol => Glycerol + Isoheptadecanoylcardiolipin (B. subtilis) in the cytosol. isoheptadecanoyl-cardiolipin synthase, no gene assigned.
- Glycerol-3-phosphate + CDP-1,2-diisotetradecanoylglycerol <=> CMP + Diisotetradecanoylphosphatidylglycerophosphate in the cytosol. isotetradecanoyl-CDPdiacylglycerol:sn-glycerol-3-phosphate 3-phosphatidyltransferase (EC 2.7.8.5), encoded by 1590_._472_._peg_._1948.
- Glycerol-3-phosphate + CDP-1,2-didodecanoylglycerol <=> CMP + Phosphatidylglycerophosphate didodecanoyl in the cytosol. Phosphatidylglycerol synthase (n-C12:0) (EC 2.7.8.5), encoded by 1590_._472_._peg_._1948.
- Glycerol-3-phosphate + CDP-1,2-dihexadec-9-enoylglycerol <=> CMP + Phosphatidylglycerophosphate dihexadec-9-enoyl in the cytosol. Phosphatidylglycerol synthase (n-C16:1) (EC 2.7.8.5), encoded by 1590_._472_._peg_._1948.
- 2 H+ + Glycerol-3-phosphate + ocdca => H2O + 2-octadecanoyl-sn-glycerol 3-phosphate in the cytosol. Lysophospholipase L2 (2-acylglycerophosphotidate, n-C18:0) (EC 3.1.1.5), no gene assigned.
- H+ + ocdca + 2-octadecanoyl-sn-glycerol 3-phosphate => H2O + 1,2-dioctadecanoyl-sn-glycerol 3-phosphate in the cytosol. Phospholipase A1 (phosphatidate, n-C18:0) (periplasm) (EC 3.1.1.32), no gene assigned.
- CTP + 1,2-dioctadecanoyl-sn-glycerol 3-phosphate <=> PPi + H+ + CDP-1,2-dioctadecanoylglycerol in the cytosol. CDP-diacylglycerol synthetase (n-C18:0) (EC 2.7.7.41), encoded by 1590_._472_._peg_._1727.
- ADP + 1,2-dioctadecanoyl-sn-glycerol 3-phosphate => ATP + 1,2-Diacyl-sn-glycerol dioctadecanoyl in the cytosol. diacylglycerol kinase (n-C18:0) (EC 2.7.1.107), no gene assigned.
- UDP-glucose + 1,2-Diacyl-sn-glycerol dioctadecanoyl => UDP + Monoglucosyl-1,2 distearoylglycerol in the cytosol. stearoyl-UDP-glucosyltransferase (monoglucosyl), no gene assigned.
- UDP-glucose + Monoglucosyl-1,2 distearoylglycerol => UDP + Diglucosyl-1,2 distearoylglycerol in the cytosol. stearoyl-UDP-glucosyltransferase (diglucosyl), no gene assigned.
- 24 CDPglycerol + Diglucosyl-1,2 distearoylglycerol => 24 CMP + 24 H+ + Stearoyllipoteichoic acid (n=24), linked, unsubstituted in the cytosol. stearoyl-lipoteichoic acid synthesis (n=24), linked, unsubstituted (EC 2.7.8.12), no gene assigned.
- 24 UDP-glucose + Stearoyllipoteichoic acid (n=24), linked, unsubstituted <=> 24 UDP + Stearoyllipoteichoic acid (n=24), linked, glucose substituted in the cytosol. stearoyl-lipoteichoic acid synthesis (n=24), linked, glucose substituted (EC 2.4.1.52), encoded by 1590_._472_._peg_._1037 or 1590_._472_._peg_._1043 or 1590_._472_._peg_._1044 or 1590_._472_._peg_._1045.
- 24 ATP + 24 D-Alanine + Stearoyllipoteichoic acid (n=24), linked, unsubstituted => 24 PPi + 24 AMP + 48 H+ + Stearoyllipoteichoic acid (n=24), linked, D-alanine substituted in the cytosol. stearoyl-lipoteichoic acid synthesis (n=24), unlinked, D-alanine substituted, encoded by 1590_._472_._peg_._1697.
- 24 UDP-N-acetylglucosamine + Stearoyllipoteichoic acid (n=24), linked, unsubstituted => 24 UDP + Stearoyllipoteichoic acid (n=24), linked, N-acetyl-D-glucosamine in the cytosol. stearoyl-lipoteichoic acid synthesis (n=24), linked, N-acetylglucosamine substituted (EC 2.7.8.-), no gene assigned.
- Glycerol-3-phosphate + fa11coa => CoA + 1-isoheptadecanoyl-sn-glycerol 3-phosphate in the cytosol. isoheptadecanoyl-glycerol-3-phosphate O-acyltransferase (EC 2.3.1.15), no gene assigned.
- fa11coa + 1-isoheptadecanoyl-sn-glycerol 3-phosphate => CoA + H+ + 1,2-diisoheptadecanoyl-sn-glycerol 3-phosphate in the cytosol. isoheptadecanoyl-1-acylglycerol-3-phosphate O-acyltransferase (EC 2.3.1.51), no gene assigned.
- CTP + 1,2-diisoheptadecanoyl-sn-glycerol 3-phosphate <=> PPi + H+ + CDP-1,2-diisoheptadecanoylglycerol in the cytosol. isoheptadecanoyl-phosphatidate cytidylyltransferase (EC 2.7.7.41), encoded by 1590_._472_._peg_._1727.
- L-Serine + CDP-1,2-diisoheptadecanoylglycerol => CMP + 2 H+ + Diisoheptadecanoylphosphatidylserine in the cytosol. isoheptadecanoyl-CDPdiacylglycerol-serine O-phosphatidyltransferase (EC 2.7.8.8), no gene assigned.
- 2 H+ + Diisoheptadecanoylphosphatidylserine => CO2 + Diisoheptadecanoylphosphatidylethanolamine in the cytosol. isoheptadecanoyl-phosphatidylserine decarboxylase (EC 4.1.1.65), no gene assigned.
- ADP + 1,2-diisoheptadecanoyl-sn-glycerol 3-phosphate => ATP + 1,2-Diisoheptadecanoyl-sn-glycerol in the cytosol. isoheptadecanoyl-Diacylglycerol kinase (EC 2.7.1.107), no gene assigned.
- UDP-glucose + 1,2-Diisoheptadecanoyl-sn-glycerol => UDP + Monoglucosyl-1,2 diisoheptadecanoylglycerol in the cytosol. isoheptadecanoyl-UDP-glucosyltransferase (monoglucosyl), no gene assigned.
- UDP-glucose + Monoglucosyl-1,2 diisoheptadecanoylglycerol => UDP + Diglucosyl-1,2 diisoheptadecanoylglycerol in the cytosol. isoheptadecanoyl-UDP-glucosyltransferase (diglucosyl), no gene assigned.
- 24 CDPglycerol + Diglucosyl-1,2 diisoheptadecanoylglycerol => 24 CMP + 24 H+ + Isoheptadecanoyllipoteichoic acid (n=24), linked, unsubstituted in the cytosol. isoheptadecanoyl-lipoteichoic acid synthesis (n=24), linked, unsubstituted (EC 2.7.8.12), no gene assigned.
- 24 UDP-glucose + Isoheptadecanoyllipoteichoic acid (n=24), linked, unsubstituted <=> 24 UDP + Isoheptadecanoyllipoteichoic acid (n=24), linked, glucose substituted in the cytosol. isoheptadecanoyl-lipoteichoic acid synthesis (n=24), linked, glucose substituted (EC 2.4.1.52), encoded by 1590_._472_._peg_._1037 or 1590_._472_._peg_._1043 or 1590_._472_._peg_._1044 or 1590_._472_._peg_._1045.
- 24 ATP + 24 D-Alanine + Isoheptadecanoyllipoteichoic acid (n=24), linked, unsubstituted => 24 PPi + 24 AMP + 48 H+ + Isoheptadecanoyllipoteichoic acid (n=24), linked, D-alanine substituted in the cytosol. isoheptadecanoyl-lipoteichoic acid synthesis (n=24), unlinked, D-alanine substituted, encoded by 1590_._472_._peg_._1697.
- 24 UDP-N-acetylglucosamine + Isoheptadecanoyllipoteichoic acid (n=24), linked, unsubstituted => 24 UDP + Isoheptadecanoyllipoteichoic acid (n=24), linked, N-acetyl-D-glucosamine in the cytosol. isoheptadecanoyl-lipoteichoic acid synthesis (n=24), linked, N-acetylglucosamine substituted (EC 2.7.8.-), no gene assigned.
- L-Serine + CDP-1,2-dianteisoheptadecanoylglycerol => CMP + 2 H+ + Dianteisoheptadecanoylphosphatidylserine in the cytosol. anteisoheptadecanoyl-CDPdiacylglycerol-serine O-phosphatidyltransferase (EC 2.7.8.8), no gene assigned.
- 2 H+ + Dianteisoheptadecanoylphosphatidylserine => CO2 + Dianteisoheptadecanoylphosphatidylethanolamine in the cytosol. anteisoheptadecanoyl-phosphatidylserine decarboxylase (EC 4.1.1.65), no gene assigned.
- ADP + 1,2-dianteisoheptadecanoyl-sn-glycerol 3-phosphate => ATP + 1,2-Dianteisoheptadecanoyl-sn-glycerol in the cytosol. anteisoheptadecanoyl-Diacylglycerol kinase (EC 2.7.1.107), no gene assigned.
- UDP-glucose + 1,2-Dianteisoheptadecanoyl-sn-glycerol => UDP + Monoglucosyl-1,2 dianteisoheptadecanoylglycerol in the cytosol. anteisoheptadecanoyl-UDP-glucosyltransferase (monoglucosyl), no gene assigned.
- UDP-glucose + Monoglucosyl-1,2 dianteisoheptadecanoylglycerol => UDP + Diglucosyl-1,2 dianteisoheptadecanoylglycerol in the cytosol. anteisoheptadecanoyl-UDP-glucosyltransferase (diglucosyl), no gene assigned.
- 24 CDPglycerol + Diglucosyl-1,2 dianteisoheptadecanoylglycerol => 24 CMP + 24 H+ + Anteisoheptadecanoyllipoteichoic acid (n=24), linked, unsubstituted in the cytosol. anteisoheptadecanoyl-lipoteichoic acid synthesis (n=24), linked, unsubstituted (EC 2.7.8.12), no gene assigned.
- 24 UDP-glucose + Anteisoheptadecanoyllipoteichoic acid (n=24), linked, unsubstituted <=> 24 UDP + Anteisoheptadecanoyllipoteichoic acid (n=24), linked, glucose substituted in the cytosol. anteisoheptadecanoyl-lipoteichoic acid synthesis (n=24), linked, glucose substituted (EC 2.4.1.52), encoded by 1590_._472_._peg_._1037 or 1590_._472_._peg_._1043 or 1590_._472_._peg_._1044 or 1590_._472_._peg_._1045.
- 24 ATP + 24 D-Alanine + Anteisoheptadecanoyllipoteichoic acid (n=24), linked, unsubstituted => 24 PPi + 24 AMP + 48 H+ + Anteisoheptadecanoyllipoteichoic acid (n=24), linked, D-alanine substituted in the cytosol. anteisoheptadecanoyl-lipoteichoic acid synthesis (n=24), unlinked, D-alanine substituted, encoded by 1590_._472_._peg_._1697.
- 24 UDP-N-acetylglucosamine + Anteisoheptadecanoyllipoteichoic acid (n=24), linked, unsubstituted => 24 UDP + Anteisoheptadecanoyllipoteichoic acid (n=24), linked, N-acetyl-D-glucosamine in the cytosol. anteisoheptadecanoyl-lipoteichoic acid synthesis (n=24), linked, N-acetylglucosamine substituted (EC 2.7.8.-), no gene assigned.
- CoA + 2 H+ + 12-methyl-tetra-decanoyl-ACP <=> fa4coa + ACP in the cytosol. 12-methyl-tetra-decanoyl-ACP:[acyl-carrier-protein] transferase (EC 2.3.1.0), encoded by 1590_._472_._peg_._1390.
- CoA + 2 H+ + 12-methyl-tridecanoyl-ACP <=> fa1coa + ACP in the cytosol. 12-methyl-tridecanoyl-ACP:[acyl-carrier-protein] transferase (EC 2.3.1.0), encoded by 1590_._472_._peg_._1390.
- CoA + 2 H+ + 15-methyl-hexa-decanoyl-ACP <=> fa11coa + ACP in the cytosol. 15-methyl-hexa-decanoyl-ACP:[acyl-carrier-protein] transferase (EC 2.3.1.0), encoded by 1590_._472_._peg_._1390.
- CoA + 2 H+ + 14-methyl-pentadecanoyl-ACP <=> fa6coa + ACP in the cytosol. 14-methyl-pentadecanoyl-ACP:[acyl-carrier-protein] transferase (EC 2.3.1.0), encoded by 1590_._472_._peg_._1390.
- Isovaleryl-CoA + ACP <=> CoA + H+ + isovaleryl-ACP in the cytosol. 3-methylbutanoyl-CoA:[acyl-carrier-protein] transferase (EC 2.3.1.0), encoded by 1590_._472_._peg_._1390.
- Malonyl-acyl-carrierprotein- + isovaleryl-ACP => CO2 + ACP + 5-methyl-3-oxo-hexanoyl-ACP in the cytosol. 3-methylbutanoyl-ACP:malonyl-[acyl-carrier-protein] C-acyltransferase (decarboxylating) (EC 2.3.1.0), encoded by (1590_._472_._peg_._1388 or 1590_._472_._peg_._491) and 1590_._472_._peg_._1392.
- NADPH + H+ + 5-methyl-3-oxo-hexanoyl-ACP => NADP + 5-methyl-3-hydroxy-hexanoyl-ACP in the cytosol. 5-methyl-3-oxo-hexanoyl-ACP:NADP+ oxidoreductase (EC 1.1.1.0), no gene assigned.
- 5-methyl-3-hydroxy-hexanoyl-ACP => H2O + 5-methyl-trans-hex-2-enoyl-ACP in the cytosol. 5-methyl-3-hydroxy-hexanoyl-ACP hydro-lyase (EC 4.2.1.0), no gene assigned.
- NADH + H+ + 5-methyl-trans-hex-2-enoyl-ACP => NAD + 5-methyl-hexanoyl-ACP in the cytosol. 5-methyl-trans-hex-2-enoyl-ACP:NAD+ oxidoreductase (A-specific) (EC 1.3.1.0), encoded by 1590_._472_._peg_._1398.
- Malonyl-acyl-carrierprotein- + 5-methyl-hexanoyl-ACP => CO2 + ACP + 7-methyl-3-oxo-octanoyl-ACP in the cytosol. 5-methyl-hexanoyl-ACP:malonyl-[acyl-carrier-protein] C-acyltransferase (decarboxylating) (EC 2.3.1.0), encoded by (1590_._472_._peg_._1388 or 1590_._472_._peg_._491) and 1590_._472_._peg_._1392.
- NADPH + H+ + 7-methyl-3-oxo-octanoyl-ACP => NADP + 7-methyl-3-hydroxy-octanoyl-ACP in the cytosol. 7-methyl-3-oxo-octanoyl-ACP:NADP+ oxidoreductase (EC 1.1.1.0), no gene assigned.
- 7-methyl-3-hydroxy-octanoyl-ACP => H2O + 7-methyl-trans-oct-2-enoyl-ACP in the cytosol. 7-methyl-3-hydroxy-octanoyl-ACP hydro-lyase (EC 4.2.1.0), no gene assigned.
- NADH + H+ + 7-methyl-trans-oct-2-enoyl-ACP => NAD + 7-methyl-octanoyl-ACP in the cytosol. 7-methyl-trans-oct-2-enoyl-ACP:NAD+ oxidoreductase (A-specific) (EC 1.3.1.0), encoded by 1590_._472_._peg_._1398.
- Malonyl-acyl-carrierprotein- + 7-methyl-octanoyl-ACP => CO2 + ACP + 9-methyl-3-oxo-decanoyl-ACP in the cytosol. 7-methyl-octanoyl-ACP:malonyl-[acyl-carrier-protein] C-acyltransferase (decarboxylating) (EC 2.3.1.0), encoded by (1590_._472_._peg_._1388 or 1590_._472_._peg_._491) and 1590_._472_._peg_._1392.
- NADPH + H+ + 9-methyl-3-oxo-decanoyl-ACP => NADP + 9-methyl-3-hydroxy-decanoyl-ACP in the cytosol. 9-methyl-3-oxo-decanoyl-ACP:NADP+ oxidoreductase (EC 1.1.1.0), no gene assigned.
- 9-methyl-3-hydroxy-decanoyl-ACP => H2O + 9-methyl-trans-dec-2-enoyl-ACP in the cytosol. 9-methyl-3-hydroxy-decanoyl-ACP hydro-lyase (EC 4.2.1.0), no gene assigned.
- NADH + H+ + 9-methyl-trans-dec-2-enoyl-ACP => NAD + 9-methyl-decanoyl-ACP in the cytosol. 9-methyl-trans-dec-2-enoyl-ACP:NAD+ oxidoreductase (A-specific) (EC 1.3.1.0), encoded by 1590_._472_._peg_._1398.
- Malonyl-acyl-carrierprotein- + 9-methyl-decanoyl-ACP => CO2 + ACP + 11-methyl-3-oxo-dodecanoyl-ACP in the cytosol. 9-methyl-decanoyl-ACP:malonyl-[acyl-carrier-protein] C-acyltransferase (decarboxylating) (EC 2.3.1.0), encoded by (1590_._472_._peg_._1388 or 1590_._472_._peg_._491) and 1590_._472_._peg_._1392.
- NADPH + H+ + 11-methyl-3-oxo-dodecanoyl-ACP => NADP + 11-methyl-3-hydroxy-dodecanoyl-ACP in the cytosol. 11-methyl-3-oxo-dodecanoyl-ACP:NADP+ oxidoreductase (EC 1.1.1.0), no gene assigned.
- 11-methyl-3-hydroxy-dodecanoyl-ACP => H2O + 11-methyl-trans-dodec-2-enoyl-ACP in the cytosol. 11-methyl-3-hydroxy-dodecanoyl-ACP hydro-lyase (EC 4.2.1.0), no gene assigned.
- NADH + H+ + 11-methyl-trans-dodec-2-enoyl-ACP => NAD + 11-methyl-dodecanoyl-ACP in the cytosol. 11-methyl-trans-dodec-2-enoyl-ACP:NAD+ oxidoreductase (A-specific) (EC 1.3.1.0), encoded by 1590_._472_._peg_._1398.
- Malonyl-acyl-carrierprotein- + 11-methyl-dodecanoyl-ACP => CO2 + ACP + 13-methyl-3-oxo-tetra-decanoyl-ACP in the cytosol. 11-methyl-dodecanoyl-ACP:malonyl-[acyl-carrier-protein] C-acyltransferase (decarboxylating) (EC 2.3.1.0), encoded by (1590_._472_._peg_._1388 or 1590_._472_._peg_._491) and 1590_._472_._peg_._1392.
- NADPH + H+ + 13-methyl-3-oxo-tetra-decanoyl-ACP => NADP + 13-methyl-3-hydroxy-tetra-decanoyl-ACP in the cytosol. 13-methyl-3-oxo-tetra-decanoyl-ACP:NADP+ oxidoreductase (EC 1.1.1.0), no gene assigned.
- 13-methyl-3-hydroxy-tetra-decanoyl-ACP => H2O + 13-methyl-trans-tetra-dec-2-enoyl-ACP in the cytosol. 13-methyl-3-hydroxy-tetra-decanoyl-ACP hydro-lyase (EC 4.2.1.0), no gene assigned.
- NADH + H+ + 13-methyl-trans-tetra-dec-2-enoyl-ACP => NAD + 13-methyl-tetra-decanoyl-ACP in the cytosol. 13-methyl-trans-tetra-dec-2-enoyl-ACP:NAD+ oxidoreductase (A-specific) (EC 1.3.1.0), encoded by 1590_._472_._peg_._1398.
- Malonyl-acyl-carrierprotein- + 13-methyl-tetra-decanoyl-ACP => CO2 + ACP + 15-methyl-3-oxo-hexa-decanoyl-ACP in the cytosol. 13-methyl-tetra-decanoyl-ACP:malonyl-[acyl-carrier-protein] C-acyltransferase (decarboxylating) (EC 2.3.1.0), encoded by (1590_._472_._peg_._1388 or 1590_._472_._peg_._491) and 1590_._472_._peg_._1392.
- NADPH + H+ + 15-methyl-3-oxo-hexa-decanoyl-ACP => NADP + 15-methyl-3-hydroxy-hexa-decanoyl-ACP in the cytosol. 15-methyl-3-oxo-hexa-decanoyl-ACP:NADP+ oxidoreductase (EC 1.1.1.0), no gene assigned.
- 15-methyl-3-hydroxy-hexa-decanoyl-ACP => H2O + 15-methyl-trans-hexa-dec-2-enoyl-ACP in the cytosol. 15-methyl-3-hydroxy-hexa-decanoyl-ACP hydro-lyase (EC 4.2.1.0), no gene assigned.
- NADH + H+ + 15-methyl-trans-hexa-dec-2-enoyl-ACP => NAD + 15-methyl-hexa-decanoyl-ACP in the cytosol. 15-methyl-trans-hexa-dec-2-enoyl-ACP:NAD+ oxidoreductase (A-specific) (EC 1.3.1.0), encoded by 1590_._472_._peg_._1398.
- NADPH + H+ + 4-methyl-3-oxo-hexanoyl-ACP => NADP + 4-methyl-3-hydroxy-hexanoyl-ACP in the cytosol. 4-methyl-3-oxo-hexanoyl-ACP:NADP+ oxidoreductase (EC 1.1.1.0), no gene assigned.
- 4-methyl-3-hydroxy-hexanoyl-ACP => H2O + 4-methyl-trans-hex-2-enoyl-ACP in the cytosol. 4-methyl-3-hydroxy-hexanoyl-ACP hydro-lyase (EC 4.2.1.0), no gene assigned.
- NADH + H+ + 4-methyl-trans-hex-2-enoyl-ACP => NAD + 4-methyl-hexanoyl-ACP in the cytosol. 4-methyl-trans-hex-2-enoyl-ACP:NAD+ oxidoreductase (A-specific) (EC 1.3.1.0), encoded by 1590_._472_._peg_._1398.
- Malonyl-acyl-carrierprotein- + 4-methyl-hexanoyl-ACP => CO2 + ACP + 6-methyl-3-oxo-octanoyl-ACP in the cytosol. 4-methyl-hexanoyl-ACP:malonyl-[acyl-carrier-protein] C-acyltransferase (decarboxylating) (EC 2.3.1.0), encoded by (1590_._472_._peg_._1388 or 1590_._472_._peg_._491) and 1590_._472_._peg_._1392.
- NADPH + H+ + 6-methyl-3-oxo-octanoyl-ACP => NADP + 6-methyl-3-hydroxy-octanoyl-ACP in the cytosol. 6-methyl-3-oxo-octanoyl-ACP:NADP+ oxidoreductase (EC 1.1.1.0), no gene assigned.
- 6-methyl-3-hydroxy-octanoyl-ACP => H2O + 6-methyl-trans-oct-2-enoyl-ACP in the cytosol. 6-methyl-3-hydroxy-octanoyl-ACP hydro-lyase (EC 4.2.1.0), no gene assigned.
- NADH + H+ + 6-methyl-trans-oct-2-enoyl-ACP => NAD + 6-methyl-octanoyl-ACP in the cytosol. 6-methyl-trans-oct-2-enoyl-ACP:NAD+ oxidoreductase (A-specific) (EC 1.3.1.0), encoded by 1590_._472_._peg_._1398.
- Malonyl-acyl-carrierprotein- + 6-methyl-octanoyl-ACP => CO2 + ACP + 8-methyl-3-oxo-decanoyl-ACP in the cytosol. 6-methyl-octanoyl-ACP:malonyl-[acyl-carrier-protein] C-acyltransferase (decarboxylating) (EC 2.3.1.0), encoded by (1590_._472_._peg_._1388 or 1590_._472_._peg_._491) and 1590_._472_._peg_._1392.
- NADPH + H+ + 8-methyl-3-oxo-decanoyl-ACP => NADP + 8-methyl-3-hydroxy-decanoyl-ACP in the cytosol. 8-methyl-3-oxo-decanoyl-ACP:NADP+ oxidoreductase (EC 1.1.1.0), no gene assigned.
- 8-methyl-3-hydroxy-decanoyl-ACP => H2O + 8-methyl-trans-dec-2-enoyl-ACP in the cytosol. 8-methyl-3-hydroxy-decanoyl-ACP hydro-lyase (EC 4.2.1.0), no gene assigned.
- NADH + H+ + 8-methyl-trans-dec-2-enoyl-ACP => NAD + 8-methyl-decanoyl-ACP in the cytosol. 8-methyl-trans-dec-2-enoyl-ACP:NAD+ oxidoreductase (A-specific) (EC 1.3.1.0), encoded by 1590_._472_._peg_._1398.
- Malonyl-acyl-carrierprotein- + 8-methyl-decanoyl-ACP => CO2 + ACP + 10-methyl-3-oxo-dodecanoyl-ACP in the cytosol. 8-methyl-decanoyl-ACP:malonyl-[acyl-carrier-protein] C-acyltransferase (decarboxylating) (EC 2.3.1.0), encoded by (1590_._472_._peg_._1388 or 1590_._472_._peg_._491) and 1590_._472_._peg_._1392.
- NADPH + H+ + 10-methyl-3-oxo-dodecanoyl-ACP => NADP + 10-methyl-3-hydroxy-dodecanoyl-ACP in the cytosol. 10-methyl-3-oxo-dodecanoyl-ACP:NADP+ oxidoreductase (EC 1.1.1.0), no gene assigned.
- 10-methyl-3-hydroxy-dodecanoyl-ACP => H2O + 10-methyl-trans-dodec-2-enoyl-ACP in the cytosol. 10-methyl-3-hydroxy-dodecanoyl-ACP hydro-lyase (EC 4.2.1.0), no gene assigned.
- NADH + H+ + 10-methyl-trans-dodec-2-enoyl-ACP => NAD + 10-methyl-dodecanoyl-ACP in the cytosol. 10-methyl-trans-dodec-2-enoyl-ACP:NAD+ oxidoreductase (A-specific) (EC 1.3.1.0), encoded by 1590_._472_._peg_._1398.
- Malonyl-acyl-carrierprotein- + 10-methyl-dodecanoyl-ACP => CO2 + ACP + 12-methyl-3-oxo-tetra-decanoyl-ACP in the cytosol. 10-methyl-dodecanoyl-ACP:malonyl-[acyl-carrier-protein] C-acyltransferase (decarboxylating) (EC 2.3.1.0), encoded by (1590_._472_._peg_._1388 or 1590_._472_._peg_._491) and 1590_._472_._peg_._1392.